Chlorocyclohexane and chlorobenzene degradation - Pseudomonas brassicacearum DF41
KEGG pathway pbc00361
Organism: Pseudomonas brassicacearum DF41 (Prokaryotes > Bacteria > other Gammaproteobacteria > Pseudomonas)
The steps and any description are KEGG's general ones. This genome's genes are matched to them by orthology.
Class: Metabolism > Xenobiotics biodegradation and metabolism

Reactions:
- Chloroacetic acid => Glycolate. Chloroacetic acid + H2O <=> Glycolate + Hydrochloric acid (R05287, EC 3.8.1.2, 3.8.1.3). Catalysed by 2-haloacid dehalogenase: CD58_11475; haloacetate dehalogenase: CD58_17940.

Other genes on the map:
- CD58_11550: 2-haloalkanoic acid dehalogenase
